One subsystem of AGORA2 Escherichia coli TW10119, a genome-scale metabolic model of Escherichia coli TW10119, version 2.01: 1130 reactions (part 2 of 6).

- L-alanyl-L-aspartate [periplasm] + ATP [cytosol] + H2O [cytosol] -> ADP [cytosol] + L-alanyl-L-aspartate [cytosol] + H+ [cytosol] + phosphate [cytosol]. L-alanyl-L-aspartate transport via ABC system, periplasmatic, no gene assigned.
- L-alanyl-L-glutamine [extracellular space] <-> L-alanyl-L-glutamine [periplasm]. L-alanyl-L-glutamine diffusion extracellular to periplasm, no gene assigned.
- L-alanyl-L-glutamine [periplasm] + ATP [cytosol] + H2O [cytosol] -> ADP [cytosol] + L-alanyl-L-glutamine [cytosol] + H+ [cytosol] + phosphate [cytosol]. L-alanyl-L-glutamine transport via ABC system, periplasmatic, no gene assigned.
- L-alanyl-L-glutamate [extracellular space] <-> L-alanyl-L-glutamate [periplasm]. L-alanyl-L-glutamate diffusion extracellular to periplasm, no gene assigned.
- L-alanyl-L-glutamate [periplasm] + ATP [cytosol] + H2O [cytosol] -> ADP [cytosol] + L-alanyl-L-glutamate [cytosol] + H+ [cytosol] + phosphate [cytosol]. L-alanyl-L-glutamate transport via ABC system, periplasmatic, no gene assigned.
- L-alanylglycine [extracellular space] <-> L-alanylglycine [periplasm]. L-alanylglycine diffusion extracellular to periplasm, no gene assigned.
- L-alanylglycine [periplasm] + ATP [cytosol] + H2O [cytosol] -> ADP [cytosol] + L-alanylglycine [cytosol] + H+ [cytosol] + phosphate [cytosol]. L-alanylglycine transport via ABC system, periplasmatic, no gene assigned.
- L-alanyl-L-histidine [extracellular space] <-> L-alanyl-L-histidine [periplasm]. L-alanyl-L-histidine diffusion extracellular to periplasm, no gene assigned.
- L-alanyl-L-histidine [periplasm] + ATP [cytosol] + H2O [cytosol] -> ADP [cytosol] + L-alanyl-L-histidine [cytosol] + H+ [cytosol] + phosphate [cytosol]. L-alanyl-L-histidine transport via ABC system, periplasmatic, no gene assigned.
- L-alanyl-L-leucine [extracellular space] <-> L-alanyl-L-leucine [periplasm]. L-alanyl-L-leucine diffusion extracellular to periplasm, no gene assigned.
- L-alanyl-L-leucine [periplasm] + ATP [cytosol] + H2O [cytosol] -> ADP [cytosol] + L-alanyl-L-leucine [cytosol] + H+ [cytosol] + phosphate [cytosol]. L-alanyl-L-leucine transport via ABC system, periplasmatic, no gene assigned.
- L-alanyl-L-threonine [extracellular space] <-> L-alanyl-L-threonine [periplasm]. L-alanyl-L-threonine diffusion extracellular to periplasm, no gene assigned.
- L-alanyl-L-threonine [periplasm] + ATP [cytosol] + H2O [cytosol] -> ADP [cytosol] + L-alanyl-L-threonine [cytosol] + H+ [cytosol] + phosphate [cytosol]. L-alanyl-L-threonine transport via ABC system, periplasmatic, no gene assigned.
- D-alanine [extracellular space] <-> D-alanine [periplasm]. D-alanine diffusion extracellular to periplasm, no gene assigned.
- D-alanine [periplasm] + H+ [periplasm] <-> D-alanine [cytosol] + H+ [cytosol]. D-Alanine Transport via Proton Symport, periplasmatic, no gene assigned.
- L-alanine [extracellular space] <-> L-alanine [periplasm]. L-alanine diffusion extracellular to periplasm, no gene assigned.
- L-alanine [periplasm] <-> L-alanine [cytosol]. Transport of Alanine via Pat4, periplasmatic, no gene assigned.
- L-alanine [periplasm] + H+ [periplasm] -> L-alanine [cytosol] + H+ [cytosol]. L-alanine transport in via proton symport, periplasmatic, no gene assigned.
- Allantoin [extracellular space] <-> Allantoin [periplasm]. Allantoin diffusion extracellular to periplasm, no gene assigned.
- Allantoin [periplasm] + H+ [periplasm] <-> Allantoin [cytosol] + H+ [cytosol]. Allatoin transport in via proton symport, periplasmatic, no gene assigned.
- 4-Hydroxyalprazolam Glucuronide [extracellular space] <-> 4-Hydroxyalprazolam Glucuronide [periplasm]. 4-Hydroxyalprazolam Glucuronide diffusion extracellular to periplasm, no gene assigned.
- 4-Hydroxyalprazolam Glucuronide [periplasm] + H+ [periplasm] -> 4-Hydroxyalprazolam Glucuronide [cytosol] + H+ [cytosol]. Glucuronate transport in via proton symport 4-Hydroxyalprazolam Glucuronide, periplasmatic, no gene assigned.
- 4-Hydroxyalprazolam [cytosol] -> 4-Hydroxyalprazolam [periplasm]. beta-glucuronidase reaction product export 4-Hydroxyalprazolam, periplasmatic, no gene assigned.
- 4-Hydroxyalprazolam [extracellular space] <-> 4-Hydroxyalprazolam [periplasm]. 4-Hydroxyalprazolam diffusion extracellular to periplasm, no gene assigned.
- Alpha-Hydroxyalprazolam Glucuronide [extracellular space] <-> Alpha-Hydroxyalprazolam Glucuronide [periplasm]. Alpha-Hydroxyalprazolam Glucuronide diffusion extracellular to periplasm, no gene assigned.
- Alpha-Hydroxyalprazolam Glucuronide [periplasm] + H+ [periplasm] -> Alpha-Hydroxyalprazolam Glucuronide [cytosol] + H+ [cytosol]. Glucuronate transport in via proton symport Alpha-Hydroxyalprazolam Glucuronide, periplasmatic, no gene assigned.
- Alpha-Hydroxyalprazolam [cytosol] -> Alpha-Hydroxyalprazolam [periplasm]. beta-glucuronidase reaction product export Alpha-Hydroxyalprazolam, periplasmatic, no gene assigned.
- Alpha-Hydroxyalprazolam [extracellular space] <-> Alpha-Hydroxyalprazolam [periplasm]. Alpha-Hydroxyalprazolam diffusion extracellular to periplasm, no gene assigned.
- Desmethylalfentanil Glucuronide (AM14 Glucuronide) [extracellular space] <-> Desmethylalfentanil Glucuronide (AM14 Glucuronide) [periplasm]. Desmethylalfentanil Glucuronide (AM14 Glucuronide) diffusion extracellular to periplasm, no gene assigned.
- Desmethylalfentanil Glucuronide (AM14 Glucuronide) [periplasm] + H+ [periplasm] -> Desmethylalfentanil Glucuronide (AM14 Glucuronide) [cytosol] + H+ [cytosol]. Glucuronate transport in via proton symport Desmethylalfentanil Glucuronide (AM14 Glucuronide), periplasmatic, no gene assigned.
- Desmethylalfentanil (AM14) [cytosol] -> Desmethylalfentanil (AM14) [periplasm]. beta-glucuronidase reaction product export Desmethylalfentanil (AM14), periplasmatic, no gene assigned.
- Desmethylalfentanil (AM14) [extracellular space] <-> Desmethylalfentanil (AM14) [periplasm]. Desmethylalfentanil (AM14) diffusion extracellular to periplasm, no gene assigned.
- AM1c (cyclosporine) [cytosol] -> AM1c (cyclosporine) [periplasm]. beta-glucuronidase reaction product export AM1c (cyclosporine), periplasmatic, no gene assigned.
- AM1c (cyclosporine) [extracellular space] <-> AM1c (cyclosporine) [periplasm]. AM1c (cyclosporine) diffusion extracellular to periplasm, no gene assigned.
- AM1c-glucuronide (cyclosporine) [extracellular space] <-> AM1c-glucuronide (cyclosporine) [periplasm]. AM1c-glucuronide (cyclosporine) diffusion extracellular to periplasm, no gene assigned.
- AM1c-glucuronide (cyclosporine) [periplasm] + H+ [periplasm] -> AM1c-glucuronide (cyclosporine) [cytosol] + H+ [cytosol]. Glucuronate transport in via proton symport AM1c-glucuronide (cyclosporine), periplasmatic, no gene assigned.
- N-(4-Hydroxyphenyl)Propanamide Glucuronide (AM5 Glucuronide) [extracellular space] <-> N-(4-Hydroxyphenyl)Propanamide Glucuronide (AM5 Glucuronide) [periplasm]. N-(4-Hydroxyphenyl)Propanamide Glucuronide (AM5 Glucuronide) diffusion extracellular to periplasm, no gene assigned.
- N-(4-Hydroxyphenyl)Propanamide Glucuronide (AM5 Glucuronide) [periplasm] + H+ [periplasm] -> N-(4-Hydroxyphenyl)Propanamide Glucuronide (AM5 Glucuronide) [cytosol] + H+ [cytosol]. Glucuronate transport in via proton symport N-(4-Hydroxyphenyl)Propanamide Glucuronide (AM5 Glucuronide), periplasmatic, no gene assigned.
- N-(4-Hydroxyphenyl)Propanamide (AM5) [cytosol] -> N-(4-Hydroxyphenyl)Propanamide (AM5) [periplasm]. beta-glucuronidase reaction product export N-(4-Hydroxyphenyl)Propanamide (AM5), periplasmatic, no gene assigned.
- N-(4-Hydroxyphenyl)Propanamide (AM5) [extracellular space] <-> N-(4-Hydroxyphenyl)Propanamide (AM5) [periplasm]. N-(4-Hydroxyphenyl)Propanamide (AM5) diffusion extracellular to periplasm, no gene assigned.
- Desmethylnoralfentanil Glucuronide (AM6 Glucuronide) [extracellular space] <-> Desmethylnoralfentanil Glucuronide (AM6 Glucuronide) [periplasm]. Desmethylnoralfentanil Glucuronide (AM6 Glucuronide) diffusion extracellular to periplasm, no gene assigned.
- Desmethylnoralfentanil Glucuronide (AM6 Glucuronide) [periplasm] + H+ [periplasm] -> Desmethylnoralfentanil Glucuronide (AM6 Glucuronide) [cytosol] + H+ [cytosol]. Glucuronate transport in via proton symport Desmethylnoralfentanil Glucuronide (AM6 Glucuronide), periplasmatic, no gene assigned.
- Desmethylnoralfentanil (AM6) [cytosol] -> Desmethylnoralfentanil (AM6) [periplasm]. beta-glucuronidase reaction product export Desmethylnoralfentanil (AM6), periplasmatic, no gene assigned.
- Desmethylnoralfentanil (AM6) [extracellular space] <-> Desmethylnoralfentanil (AM6) [periplasm]. Desmethylnoralfentanil (AM6) diffusion extracellular to periplasm, no gene assigned.
- Carboxylamiodarone Glucuronide (M19) [extracellular space] <-> Carboxylamiodarone Glucuronide (M19) [periplasm]. Carboxylamiodarone Glucuronide (M19) diffusion extracellular to periplasm, no gene assigned.
- Carboxylamiodarone Glucuronide (M19) [periplasm] + H+ [periplasm] -> Carboxylamiodarone Glucuronide (M19) [cytosol] + H+ [cytosol]. Glucuronate transport in via proton symport Carboxylamiodarone Glucuronide (M19), periplasmatic, no gene assigned.
- Carboxylamiodarone (M12) [cytosol] -> Carboxylamiodarone (M12) [periplasm]. beta-glucuronidase reaction product export Carboxylamiodarone (M12), periplasmatic, no gene assigned.
- Carboxylamiodarone (M12) [extracellular space] <-> Carboxylamiodarone (M12) [periplasm]. Carboxylamiodarone (M12) diffusion extracellular to periplasm, no gene assigned.
- Amiodarone Glucuronide (M16) [extracellular space] <-> Amiodarone Glucuronide (M16) [periplasm]. Amiodarone Glucuronide (M16) diffusion extracellular to periplasm, no gene assigned.
- Amiodarone Glucuronide (M16) [periplasm] + H+ [periplasm] -> Amiodarone Glucuronide (M16) [cytosol] + H+ [cytosol]. Glucuronate transport in via proton symport Amiodarone Glucuronide (M16), periplasmatic, no gene assigned.
- Amiodarone [cytosol] -> Amiodarone [periplasm]. beta-glucuronidase reaction product export Amiodarone, periplasmatic, no gene assigned.
- Amiodarone [extracellular space] <-> Amiodarone [periplasm]. Amiodarone diffusion extracellular to periplasm, no gene assigned.
- Amantadine M6 Glucuronide [extracellular space] <-> Amantadine M6 Glucuronide [periplasm]. Amantadine M6 Glucuronide diffusion extracellular to periplasm, no gene assigned.
- Amantadine M6 Glucuronide [periplasm] + H+ [periplasm] -> Amantadine M6 Glucuronide [cytosol] + H+ [cytosol]. Glucuronate transport in via proton symport Amantadine M6 Glucuronide, periplasmatic, no gene assigned.
- Oxidation Product Of M3 M6 [cytosol] -> Oxidation Product Of M3 M6 [periplasm]. beta-glucuronidase reaction product export Oxidation Product Of M3 M6, periplasmatic, no gene assigned.
- Oxidation Product Of M3 M6 [extracellular space] <-> Oxidation Product Of M3 M6 [periplasm]. Oxidation Product Of M3 M6 diffusion extracellular to periplasm, no gene assigned.
- 4-Aminobenzoylglycine Glucuronide [extracellular space] <-> 4-Aminobenzoylglycine Glucuronide [periplasm]. 4-Aminobenzoylglycine Glucuronide diffusion extracellular to periplasm, no gene assigned.
- 4-Aminobenzoylglycine Glucuronide [periplasm] + H+ [periplasm] -> 4-Aminobenzoylglycine Glucuronide [cytosol] + H+ [cytosol]. Glucuronate transport in via proton symport 4-Aminobenzoylglycine Glucuronide, periplasmatic, no gene assigned.
- 4-Aminobenzoylglycine [cytosol] -> 4-Aminobenzoylglycine [periplasm]. beta-glucuronidase reaction product export 4-Aminobenzoylglycine, periplasmatic, no gene assigned.
- 4-Aminobenzoylglycine [extracellular space] <-> 4-Aminobenzoylglycine [periplasm]. 4-Aminobenzoylglycine diffusion extracellular to periplasm, no gene assigned.
- 7-Amino Nitrozepam [extracellular space] <-> 7-Amino Nitrozepam [periplasm]. 7-Amino Nitrozepam diffusion extracellular to periplasm, no gene assigned.
- L-arabinose [extracellular space] <-> L-arabinose [periplasm]. L-arabinose diffusion extracellular to periplasm, no gene assigned.
- L-arabinose [periplasm] + ATP [cytosol] + H2O [cytosol] -> ADP [cytosol] + L-arabinose [cytosol] + H+ [cytosol] + phosphate [cytosol]. L-arabinose transport via ABC system, periplasmatic (EC 3.6.3.17), no gene assigned.
- Arbutin [extracellular space] <-> Arbutin [periplasm]. Arbutin diffusion extracellular to periplasm, no gene assigned.
- Arbutin [periplasm] + Phosphoenolpyruvate [cytosol] -> Arbutin 6-phosphate [cytosol] + Pyruvate [cytosol]. arbutin transport via PEP:Pyr PTS, periplasmatic, no gene assigned.
- L-arginine [extracellular space] <-> L-arginine [periplasm]. L-arginine diffusion extracellular to periplasm, no gene assigned.
- L-arginine [periplasm] + Ornithine [cytosol] <-> L-arginine [cytosol] + Ornithine [periplasm]. Y+Lat2 Utilized Transport, periplasmatic, no gene assigned.
- ATP [cytosol] + H2O [cytosol] + Ornithine [periplasm] -> ADP [cytosol] + H+ [cytosol] + Ornithine [cytosol] + phosphate [cytosol]. ornithine transport via ABC system, periplasmatic (EC 3.6.3.21), no gene assigned.
- Ornithine [cytosol] + Putrescine [periplasm] <-> Ornithine [periplasm] + Putrescine [cytosol]. putrescine/ornithine antiporter, periplasmatic, no gene assigned.
- Ornithine [extracellular space] <-> Ornithine [periplasm]. Ornithine diffusion extracellular to periplasm, no gene assigned.
- Putrescine [cytosol] -> Putrescine [periplasm]. putrescine excretion (cytosol to extracellular), periplasmatic, no gene assigned.
- ATP [cytosol] + H2O [cytosol] + Putrescine [periplasm] -> ADP [cytosol] + H+ [cytosol] + phosphate [cytosol] + Putrescine [cytosol]. Putrescine-ABC transport, periplasmatic (EC 3.6.3.31), no gene assigned.
- H+ [periplasm] + Putrescine [periplasm] -> H+ [cytosol] + Putrescine [cytosol]. putrescine transport in via proton symport, periplasmatic, no gene assigned.
- Putrescine [extracellular space] <-> Putrescine [periplasm]. Putrescine diffusion extracellular to periplasm, no gene assigned.
- L-asparagine [extracellular space] <-> L-asparagine [periplasm]. L-asparagine diffusion extracellular to periplasm, no gene assigned.
- L-asparagine [periplasm] + H+ [periplasm] <-> L-asparagine [cytosol] + H+ [cytosol]. L-asparagine reversible transport via proton symport, periplasmatic, no gene assigned.
- arsenite [extracellular space] <-> arsenite [periplasm]. arsenite diffusion extracellular to periplasm, no gene assigned.
- arsenite [periplasm] <-> arsenite [cytosol]. arsenite transport via diffusion, periplasmatic, no gene assigned.
- arsenate [extracellular space] <-> arsenate [periplasm]. arsenate diffusion extracellular to periplasm, no gene assigned.
- arsenate [periplasm] <-> arsenate [cytosol]. Arsenate transport via permease, periplasmatic, no gene assigned.
- L-aspartate [extracellular space] <-> L-aspartate [periplasm]. L-aspartate diffusion extracellular to periplasm, no gene assigned.
- L-aspartate [periplasm] + ATP [cytosol] + H2O [cytosol] -> ADP [cytosol] + L-aspartate [cytosol] + H+ [cytosol] + phosphate [cytosol]. L-aspartate transport via ABC system, periplasmatic (EC 3.6.3.21), no gene assigned.
- L-aspartate [periplasm] + 2 H+ [periplasm] -> L-aspartate [cytosol] + 2 H+ [cytosol]. Aspartate transport via proton symport (2 H) irreversible, periplasmatic, no gene assigned.
- L-aspartate [periplasm] + 3 H+ [periplasm] -> L-aspartate [cytosol] + 3 H+ [cytosol]. L-asparate transport via proton symport (3 H), periplasmatic, no gene assigned.
- atorvastatin-acid [cytosol] -> atorvastatin-acid [periplasm]. beta-glucuronidase reaction product export atorvastatin-acid, periplasmatic, no gene assigned.
- atorvastatin-acid [extracellular space] <-> atorvastatin-acid [periplasm]. atorvastatin-acid diffusion extracellular to periplasm, no gene assigned.
- atorvastatin-acyl-glucuronide / G2 [extracellular space] <-> atorvastatin-acyl-glucuronide / G2 [periplasm]. atorvastatin-acyl-glucuronide / G2 diffusion extracellular to periplasm, no gene assigned.
- atorvastatin-acyl-glucuronide / G2 [periplasm] + H+ [periplasm] -> atorvastatin-acyl-glucuronide / G2 [cytosol] + H+ [cytosol]. Glucuronate transport in via proton symport atorvastatin-acyl-glucuronide / G2, periplasmatic, no gene assigned.
- atorvastatin-ether-glucuronide -G1 [extracellular space] <-> atorvastatin-ether-glucuronide -G1 [periplasm]. atorvastatin-ether-glucuronide -G1 diffusion extracellular to periplasm, no gene assigned.
- atorvastatin-ether-glucuronide -G1 [periplasm] + H+ [periplasm] -> atorvastatin-ether-glucuronide -G1 [cytosol] + H+ [cytosol]. Glucuronate transport in via proton symport atorvastatin-ether-glucuronide -G1, periplasmatic, no gene assigned.
- atorvastatin-lactone-ether-glucuronide / G3 [extracellular space] <-> atorvastatin-lactone-ether-glucuronide / G3 [periplasm]. atorvastatin-lactone-ether-glucuronide / G3 diffusion extracellular to periplasm, no gene assigned.
- atorvastatin-lactone-ether-glucuronide / G3 [periplasm] + H+ [periplasm] -> atorvastatin-lactone-ether-glucuronide / G3 [cytosol] + H+ [cytosol]. Glucuronate transport in via proton symport atorvastatin-lactone-ether-glucuronide / G3, periplasmatic, no gene assigned.
- atorvastatin-lactone [cytosol] -> atorvastatin-lactone [periplasm]. beta-glucuronidase reaction product export atorvastatin-lactone, periplasmatic, no gene assigned.
- atorvastatin-lactone [extracellular space] <-> atorvastatin-lactone [periplasm]. atorvastatin-lactone diffusion extracellular to periplasm, no gene assigned.
- Bis-(P-Hydroxy-Phenyl)-Pyridyl-2-Methane Glucuronide [extracellular space] <-> Bis-(P-Hydroxy-Phenyl)-Pyridyl-2-Methane Glucuronide [periplasm]. Bis-(P-Hydroxy-Phenyl)-Pyridyl-2-Methane Glucuronide diffusion extracellular to periplasm, no gene assigned.
- Bis-(P-Hydroxy-Phenyl)-Pyridyl-2-Methane Glucuronide [periplasm] + H+ [periplasm] -> Bis-(P-Hydroxy-Phenyl)-Pyridyl-2-Methane Glucuronide [cytosol] + H+ [cytosol]. Glucuronate transport in via proton symport Bis-(P-Hydroxy-Phenyl)-Pyridyl-2-Methane Glucuronide, periplasmatic, no gene assigned.
- (Bis-(P-Hydroxyphenyl)-Pyridyl-2-Methane [cytosol] -> (Bis-(P-Hydroxyphenyl)-Pyridyl-2-Methane [periplasm]. beta-glucuronidase reaction product export (Bis-(P-Hydroxyphenyl)-Pyridyl-2-Methane, periplasmatic, no gene assigned.
- (Bis-(P-Hydroxyphenyl)-Pyridyl-2-Methane [extracellular space] <-> (Bis-(P-Hydroxyphenyl)-Pyridyl-2-Methane [periplasm]. (Bis-(P-Hydroxyphenyl)-Pyridyl-2-Methane diffusion extracellular to periplasm, no gene assigned.
- BILR 355 [cytosol] -> BILR 355 [periplasm]. beta-glucuronidase reaction product export BILR 355, periplasmatic, no gene assigned.
- BILR 355 [extracellular space] <-> BILR 355 [periplasm]. BILR 355 diffusion extracellular to periplasm, no gene assigned.
- BILR M10 [extracellular space] <-> BILR M10 [periplasm]. BILR M10 diffusion extracellular to periplasm, no gene assigned.
- BILR M10 [periplasm] + H+ [periplasm] -> BILR M10 [cytosol] + H+ [cytosol]. Glucuronate transport in via proton symport BILR M10, periplasmatic, no gene assigned.
- BILR M12 [extracellular space] <-> BILR M12 [periplasm]. BILR M12 diffusion extracellular to periplasm, no gene assigned.
- BILR M12 [periplasm] + H+ [periplasm] -> BILR M12 [cytosol] + H+ [cytosol]. Glucuronate transport in via proton symport BILR M12, periplasmatic, no gene assigned.
- BILR M14 [cytosol] -> BILR M14 [periplasm]. beta-glucuronidase reaction product export BILR M14, periplasmatic, no gene assigned.
- BILR M14 [extracellular space] <-> BILR M14 [periplasm]. BILR M14 diffusion extracellular to periplasm, no gene assigned.
- BILR M15 [extracellular space] <-> BILR M15 [periplasm]. BILR M15 diffusion extracellular to periplasm, no gene assigned.
- BILR M15 [periplasm] + H+ [periplasm] -> BILR M15 [cytosol] + H+ [cytosol]. Glucuronate transport in via proton symport BILR M15, periplasmatic, no gene assigned.
- BILR M16 [extracellular space] <-> BILR M16 [periplasm]. BILR M16 diffusion extracellular to periplasm, no gene assigned.
- BILR M16 [periplasm] + H+ [periplasm] -> BILR M16 [cytosol] + H+ [cytosol]. Glucuronate transport in via proton symport BILR M16, periplasmatic, no gene assigned.
- BILR M7 [cytosol] -> BILR M7 [periplasm]. beta-glucuronidase reaction product export BILR M7, periplasmatic, no gene assigned.
- BILR M7 [extracellular space] <-> BILR M7 [periplasm]. BILR M7 diffusion extracellular to periplasm, no gene assigned.
- Bosentan Glucuronide [extracellular space] <-> Bosentan Glucuronide [periplasm]. Bosentan Glucuronide diffusion extracellular to periplasm, no gene assigned.
- Bosentan Glucuronide [periplasm] + H+ [periplasm] -> Bosentan Glucuronide [cytosol] + H+ [cytosol]. Glucuronate transport in via proton symport Bosentan Glucuronide, periplasmatic, no gene assigned.
- Bosentan [cytosol] -> Bosentan [periplasm]. beta-glucuronidase reaction product export Bosentan, periplasmatic, no gene assigned.
- Bosentan [extracellular space] <-> Bosentan [periplasm]. Bosentan diffusion extracellular to periplasm, no gene assigned.
- Biotin [extracellular space] <-> Biotin [periplasm]. Biotin diffusion extracellular to periplasm, no gene assigned.
- Biotin [periplasm] <-> Biotin [cytosol]. Biotin uptake via permease (reversible), periplasmatic, no gene assigned.
- butanesulfonate [extracellular space] <-> butanesulfonate [periplasm]. butanesulfonate diffusion extracellular to periplasm, no gene assigned.
- ATP [cytosol] + butanesulfonate [periplasm] + H2O [cytosol] -> ADP [cytosol] + butanesulfonate [cytosol] + H+ [cytosol] + phosphate [cytosol]. butanesulfonate transport via ABC system, periplasmatic, no gene assigned.
- Benzamide [periplasm] + H+ [periplasm] <-> Benzamide [cytosol] + H+ [cytosol]. Benzamide transport via proton symport, periplasm, no gene assigned.
- Benzoic Acid Glucuronide [extracellular space] <-> Benzoic Acid Glucuronide [periplasm]. Benzoic Acid Glucuronide diffusion extracellular to periplasm, no gene assigned.
- Benzoic Acid Glucuronide [periplasm] + H+ [periplasm] -> Benzoic Acid Glucuronide [cytosol] + H+ [cytosol]. Glucuronate transport in via proton symport Benzoic Acid Glucuronide, periplasmatic, no gene assigned.
- benzoate [cytosol] -> benzoate [periplasm]. beta-glucuronidase reaction product export Benzoate, periplasmatic, no gene assigned.
- benzoate [extracellular space] <-> benzoate [periplasm]. benzoate diffusion extracellular to periplasm, no gene assigned.
- chenodeoxycholate [extracellular space] <-> chenodeoxycholate [periplasm]. chenodeoxycholate diffusion extracellular to periplasm, no gene assigned.
- chenodeoxycholate [periplasm] + H+ [periplasm] <-> chenodeoxycholate [cytosol] + H+ [cytosol]. Bile acid transport, chenodeoxycholate, periplasmatic, no gene assigned.
- calcium(2+) [extracellular space] <-> calcium(2+) [periplasm]. calcium(2+) diffusion extracellular to periplasm (EC 3.6.3.8), no gene assigned.
- calcium(2+) [periplasm] + H+ [cytosol] -> calcium(2+) [cytosol] + H+ [periplasm]. Calcium transport via proton antiport, irreversible, periplasmatic, no gene assigned.
- S-carboxy ibuprofen glucuronide [extracellular space] <-> S-carboxy ibuprofen glucuronide [periplasm]. S-carboxy ibuprofen glucuronide diffusion extracellular to periplasm, no gene assigned.
- S-carboxy ibuprofen glucuronide [periplasm] + H+ [periplasm] -> S-carboxy ibuprofen glucuronide [cytosol] + H+ [cytosol]. Glucuronate transport in via proton symport (in),S-carboxy ibuprofen glucuronide, periplasmatic, no gene assigned.
- S-carboxy ibuprofen [cytosol] -> S-carboxy ibuprofen [periplasm]. beta-glucuronidase reaction product export,S-carboxy ibuprofen, periplasmatic, no gene assigned.
- S-carboxy ibuprofen [extracellular space] <-> S-carboxy ibuprofen [periplasm]. S-carboxy ibuprofen diffusion extracellular to periplasm, no gene assigned.
- Cob(I)alamin [extracellular space] <-> Cob(I)alamin [periplasm]. Cob(I)alamin diffusion extracellular to periplasm, no gene assigned.
- ATP [cytosol] + Cob(I)alamin [periplasm] + H2O [cytosol] -> ADP [cytosol] + Cob(I)alamin [cytosol] + H+ [cytosol] + phosphate [cytosol]. Cob(1)alamin transport via ABC system, periplasmatic (EC 3.6.3.33), no gene assigned.
- Cob(I)alamin [cytosol] -> Cob(I)alamin [periplasm]. Cobalamin secretion, periplasmatic, no gene assigned.
- Cob(II)alamin [extracellular space] <-> Cob(II)alamin [periplasm]. Cob(II)alamin diffusion extracellular to periplasm, no gene assigned.
- ATP [cytosol] + Cob(II)alamin [periplasm] + H2O [cytosol] -> ADP [cytosol] + Cob(II)alamin [cytosol] + H+ [cytosol] + phosphate [cytosol]. Cob(II)alamin transport via ABC system, periplasmatic, no gene assigned.
- Carbamazepine Glucuronide [extracellular space] <-> Carbamazepine Glucuronide [periplasm]. Carbamazepine Glucuronide diffusion extracellular to periplasm, no gene assigned.
- Carbamazepine Glucuronide [periplasm] + H+ [periplasm] -> Carbamazepine Glucuronide [cytosol] + H+ [cytosol]. Glucuronate transport in via proton symport Carbamazepine Glucuronide, periplasmatic, no gene assigned.
- Carbamazepine [cytosol] -> Carbamazepine [periplasm]. beta-glucuronidase reaction product export Carbamazepine, periplasmatic, no gene assigned.
- Carbamazepine [extracellular space] <-> Carbamazepine [periplasm]. Carbamazepine diffusion extracellular to periplasm, no gene assigned.
- ATP [cytosol] + Cadmium [cytosol] + H2O [cytosol] -> ADP [cytosol] + Cadmium [periplasm] + H+ [cytosol] + phosphate [cytosol]. cadmium transport out via ABC system, periplasmatic, no gene assigned.
- Cadmium [extracellular space] <-> Cadmium [periplasm]. Cadmium diffusion extracellular to periplasm, no gene assigned.
- CD6168 Glucuronide [extracellular space] <-> CD6168 Glucuronide [periplasm]. CD6168 Glucuronide diffusion extracellular to periplasm, no gene assigned.
- CD6168 Glucuronide [periplasm] + H+ [periplasm] -> CD6168 Glucuronide [cytosol] + H+ [cytosol]. Glucuronate transport in via proton symport CD6168 Glucuronide, periplasmatic, no gene assigned.
- CD6168 [cytosol] -> CD6168 [periplasm]. beta-glucuronidase reaction product export CD6168, periplasmatic, no gene assigned.
- CD6168 [extracellular space] <-> CD6168 [periplasm]. CD6168 diffusion extracellular to periplasm, no gene assigned.
- L-cysteinylglycine [extracellular space] <-> L-cysteinylglycine [periplasm]. L-cysteinylglycine diffusion extracellular to periplasm, no gene assigned.
- ATP [cytosol] + L-cysteinylglycine [periplasm] + H2O [cytosol] -> ADP [cytosol] + L-cysteinylglycine [cytosol] + H+ [cytosol] + phosphate [cytosol]. L-cysteinylglycine transport via ABC system, periplasmatic, no gene assigned.
- Chloramphenicol 3-Glucuronide [extracellular space] <-> Chloramphenicol 3-Glucuronide [periplasm]. Chloramphenicol 3-Glucuronide diffusion extracellular to periplasm, no gene assigned.
- Chloramphenicol 3-Glucuronide [periplasm] + H+ [periplasm] -> Chloramphenicol 3-Glucuronide [cytosol] + H+ [cytosol]. Glucuronate transport in via proton symport Chloramphenicol 3-Glucuronide, periplasmatic, no gene assigned.
- Chloramphenicol [cytosol] -> Chloramphenicol [periplasm]. beta-glucuronidase reaction product export Chloramphenicol, periplasmatic, no gene assigned.
- Chloramphenicol [extracellular space] <-> Chloramphenicol [periplasm]. Chloramphenicol diffusion extracellular to periplasm, no gene assigned.
- Cholate [extracellular space] <-> Cholate [periplasm]. Cholate diffusion extracellular to periplasm, no gene assigned.
- Cholate [periplasm] + H+ [periplasm] <-> Cholate [cytosol] + H+ [cytosol]. Bile acid transport, cholate, periplasmatic, no gene assigned.
- Choline [extracellular space] <-> Choline [periplasm]. Choline diffusion extracellular to periplasm, no gene assigned.
- Choline [periplasm] + H+ [periplasm] <-> Choline [cytosol] + H+ [cytosol]. choline transport via proton symport, reversible, periplasmatic, no gene assigned.
- Citrate [extracellular space] <-> Citrate [periplasm]. Citrate diffusion extracellular to periplasm, no gene assigned.
- Citrate [periplasm] + Succinate [cytosol] <-> Citrate [cytosol] + Succinate [periplasm]. Citrate transport via succinate antiport, periplasmatic, no gene assigned.
- 2 H+ [periplasm] + Succinate [periplasm] -> 2 H+ [cytosol] + Succinate [cytosol]. succinate transport via proton symport (2 H), periplasmatic, no gene assigned.
- Succinate [cytosol] <-> Succinate [periplasm]. Succinate transport via diffusion, periplasmatic, no gene assigned.
- 3 H+ [periplasm] + Succinate [periplasm] -> 3 H+ [cytosol] + Succinate [cytosol]. Succintate transport via proton symport (3 H), periplasmatic, no gene assigned.
- Succinate [extracellular space] <-> Succinate [periplasm]. Succinate diffusion extracellular to periplasm, no gene assigned.
- Carboxycelecoxib Glucuronide [extracellular space] <-> Carboxycelecoxib Glucuronide [periplasm]. Carboxycelecoxib Glucuronide diffusion extracellular to periplasm, no gene assigned.
- Carboxycelecoxib Glucuronide [periplasm] + H+ [periplasm] -> Carboxycelecoxib Glucuronide [cytosol] + H+ [cytosol]. Glucuronate transport in via proton symport Carboxycelecoxib Glucuronide, periplasmatic, no gene assigned.
- Carboxycelecoxib [cytosol] -> Carboxycelecoxib [periplasm]. beta-glucuronidase reaction product export Carboxycelecoxib, periplasmatic, no gene assigned.
- Carboxycelecoxib [extracellular space] <-> Carboxycelecoxib [periplasm]. Carboxycelecoxib diffusion extracellular to periplasm, no gene assigned.
- Celecoxib Glucuronide [extracellular space] <-> Celecoxib Glucuronide [periplasm]. Celecoxib Glucuronide diffusion extracellular to periplasm, no gene assigned.
- Celecoxib Glucuronide [periplasm] + H+ [periplasm] -> Celecoxib Glucuronide [cytosol] + H+ [cytosol]. Glucuronate transport in via proton symport Celecoxib Glucuronide, periplasmatic, no gene assigned.
- Celecoxib [cytosol] -> Celecoxib [periplasm]. beta-glucuronidase reaction product export Celecoxib, periplasmatic, no gene assigned.
- Celecoxib [extracellular space] <-> Celecoxib [periplasm]. Celecoxib diffusion extracellular to periplasm, no gene assigned.
- Clopidogrel Carboxylic Acid [cytosol] -> Clopidogrel Carboxylic Acid [periplasm]. beta-glucuronidase reaction product export Clopidogrel Carboxylic Acid, periplasmatic, no gene assigned.
- Clopidogrel Carboxylic Acid [extracellular space] <-> Clopidogrel Carboxylic Acid [periplasm]. Clopidogrel Carboxylic Acid diffusion extracellular to periplasm, no gene assigned.
- Clopidogrel Acyl-Beta-D-Glucuronide [extracellular space] <-> Clopidogrel Acyl-Beta-D-Glucuronide [periplasm]. Clopidogrel Acyl-Beta-D-Glucuronide diffusion extracellular to periplasm, no gene assigned.
- Clopidogrel Acyl-Beta-D-Glucuronide [periplasm] + H+ [periplasm] -> Clopidogrel Acyl-Beta-D-Glucuronide [cytosol] + H+ [cytosol]. Glucuronate transport in via proton symport Clopidogrel Acyl-Beta-D-Glucuronide, periplasmatic, no gene assigned.
- Chloride [extracellular space] <-> Chloride [periplasm]. Chloride diffusion extracellular to periplasm, no gene assigned.
- Chloride [periplasm] <-> Chloride [cytosol]. Major Facilitator(MFS) TCDB:2.A.1.14.6, periplasmatic, no gene assigned.
- CO2 [extracellular space] <-> CO2 [periplasm]. carbon dioxide diffusion extracellular to periplasm, no gene assigned.
- CO2 [periplasm] <-> CO2 [cytosol]. CO2 Transporter via Diffusion, periplasmatic, no gene assigned.
- Co2+ [extracellular space] <-> Co2+ [periplasm]. Co2+ diffusion extracellular to periplasm, no gene assigned.
- Co2+ [cytosol] <-> Co2+ [periplasm]. cobalt transport in/out via permease (no H+), periplasmatic, no gene assigned.
- L-Carnitine [extracellular space] <-> L-Carnitine [periplasm]. L-Carnitine diffusion extracellular to periplasm, no gene assigned.
- L-Carnitine [periplasm] + gamma-butyrobetaine [cytosol] <-> L-Carnitine [cytosol] + gamma-butyrobetaine [periplasm]. Carnitine/butyrobetaine antiporter, periplasmatic, no gene assigned.
- gamma-butyrobetaine [extracellular space] <-> gamma-butyrobetaine [periplasm]. gamma-butyrobetaine diffusion extracellular to periplasm, no gene assigned.
- cerivastatin-M1 [cytosol] -> cerivastatin-M1 [periplasm]. beta-glucuronidase reaction product export cerivastatin-M1, periplasmatic, no gene assigned.
- cerivastatin-M1 [extracellular space] <-> cerivastatin-M1 [periplasm]. cerivastatin-M1 diffusion extracellular to periplasm, no gene assigned.
- cerivastatin-M23 [cytosol] -> cerivastatin-M23 [periplasm]. beta-glucuronidase reaction product export cerivastatin-M23, periplasmatic, no gene assigned.
- cerivastatin-M23 [extracellular space] <-> cerivastatin-M23 [periplasm]. cerivastatin-M23 diffusion extracellular to periplasm, no gene assigned.
- cytosine [extracellular space] <-> cytosine [periplasm]. cytosine diffusion extracellular to periplasm, no gene assigned.
- cytosine [periplasm] + H+ [periplasm] -> cytosine [cytosol] + H+ [cytosol]. cytosine transport in via proton symport, periplasmatic, no gene assigned.
- crotonobetaine [extracellular space] <-> crotonobetaine [periplasm]. crotonobetaine diffusion extracellular to periplasm, no gene assigned.
- crotonobetaine [cytosol] -> crotonobetaine [periplasm]. Crotonobetaine transport, periplasmatic, no gene assigned.
- Cu2+ [extracellular space] <-> Cu2+ [periplasm]. Cu2+ diffusion extracellular to periplasm, no gene assigned.
- ATP [cytosol] + Cu2+ [periplasm] + H2O [cytosol] -> ADP [cytosol] + Cu2+ [cytosol] + H+ [cytosol] + phosphate [cytosol]. Copper transport via ABC system, periplasmatic, no gene assigned.

Subsystem: Transport, periplasmatic